# Nucleotide metabolism - Bifidobacterium longum subsp. infantis 157F
KEGG pathway blf01232
Organism: Bifidobacterium longum subsp. infantis 157F (Prokaryotes > Bacteria > Actinomycetota > Bifidobacterium)
Derived from the reference map by orthology, which does not show that the pathway is active here.
Class: Pathway map

[Guanine ribonucleotide biosynthesis, IMP => GDP,GTP (module M00050, partly present)]
Step 1: IMP => Xanthosine 5'-phosphate. IMP + NAD+ + H2O <=> Xanthosine 5'-phosphate + NADH + H+ (R01130, EC 1.1.1.205). Catalysed by IMP dehydrogenase: BLIF_1127, BLIF_1600.
Step 2: Xanthosine 5'-phosphate => GMP. ATP + Xanthosine 5'-phosphate + Ammonia <=> AMP + Diphosphate + GMP (R01230, EC 6.3.5.2). Catalysed by GMP synthase (glutamine-hydrolysing): BLIF_0687. Alternatively: ATP + Xanthosine 5'-phosphate + L-Glutamine + H2O <=> AMP + Diphosphate + GMP + L-Glutamate (R01231, EC 6.3.5.2). Catalysed by GMP synthase (glutamine-hydrolysing): BLIF_0687.
Step 3: GMP <=> GDP. ATP + GMP <=> ADP + GDP (R00332, EC 2.7.4.8). Catalysed by guanylate kinase: BLIF_1421.
Step 4: GDP <=> GTP. Reaction R00330. No gene is listed for this step.

[Deoxyribonucleotide biosynthesis, ADP/GDP/CDP/UDP => dATP/dGTP/dCTP/dUTP (module M00053, partly present)]
Step 1: ADP => dADP. dADP + Thioredoxin disulfide + H2O <=> Thioredoxin + ADP (R02017, EC 1.17.4.1). Catalysed by ribonucleoside-diphosphate reductase alpha chain: BLIF_1961; ribonucleoside-diphosphate reductase beta chain: BLIF_1960.
Step 2: dADP <=> dATP. Reaction R01137. No gene is listed for this step.
Step 3: New starting compound: GDP => dGDP. dGDP + Thioredoxin disulfide + H2O <=> GDP + Thioredoxin (R02019, EC 1.17.4.1). Catalysed by ribonucleoside-diphosphate reductase alpha chain: BLIF_1961; ribonucleoside-diphosphate reductase beta chain: BLIF_1960.
Step 4: dGDP <=> dGTP. Reaction R01857. No gene is listed for this step.
Step 5: New starting compound: CDP => dCDP. dCDP + Thioredoxin disulfide + H2O <=> Thioredoxin + CDP (R02024, EC 1.17.4.1). Catalysed by ribonucleoside-diphosphate reductase alpha chain: BLIF_1961; ribonucleoside-diphosphate reductase beta chain: BLIF_1960.
Step 6: dCDP <=> dCTP. Reaction R02326. No gene is listed for this step.
Step 7: New starting compound: UDP <=> dUDP. dUDP + Thioredoxin disulfide + H2O <=> Thioredoxin + UDP (R02018, EC 1.17.4.1). Catalysed by ribonucleoside-diphosphate reductase alpha chain: BLIF_1961; ribonucleoside-diphosphate reductase beta chain: BLIF_1960.
Step 8: dUDP <=> dUTP. Reaction R02331. No gene is listed for this step.

[Pyrimidine deoxyribonucleotide biosynthesis, UDP => dTTP (module M00938, partly present)]
Step 1: UDP <=> dUDP. Reaction R02018 (BLIF_1961, BLIF_1960), as in step 7 of module M00053.
Step 2: dUDP <=> dUTP. Reaction R02331. No gene is listed for this step.
Step 3: dUTP => dUMP. dUTP + H2O <=> dUMP + Diphosphate (R02100, EC 3.6.1.23). Catalysed by dUTP diphosphatase: BLIF_1204.
Step 4: dUMP => dTMP. dUMP + 5,10-Methylenetetrahydrofolate <=> Dihydrofolate + dTMP (R02101, EC 2.1.1.45). Catalysed by thymidylate synthase: BLIF_1666.
Step 5: dTMP => dTDP. ATP + dTMP <=> ADP + dTDP (R02094, EC 2.7.4.9). Catalysed by dTMP kinase: BLIF_0142.
Step 6: dTDP <=> dTTP. Reaction R02093. No gene is listed for this step.

[Adenine ribonucleotide biosynthesis, IMP => ADP,ATP (module M00049, partly present)]
Step 1: IMP => N6-(1,2-Dicarboxyethyl)-AMP. GTP + IMP + L-Aspartate <=> GDP + Orthophosphate + N6-(1,2-Dicarboxyethyl)-AMP (R01135, EC 6.3.4.4). Catalysed by adenylosuccinate synthase: BLIF_0081.
Step 2: N6-(1,2-Dicarboxyethyl)-AMP => AMP. N6-(1,2-Dicarboxyethyl)-AMP <=> Fumarate + AMP (R01083, EC 4.3.2.2). Catalysed by adenylosuccinate lyase: BLIF_1507.
Step 3: AMP <=> ADP. ATP + AMP <=> 2 ADP (R00127, EC 2.7.4.3). Catalysed by adenylate kinase: BLIF_1729.
Step 4: ADP <=> ATP. Reaction R00331. No gene is listed for this step.

[Pyrimidine ribonucleotide biosynthesis, UMP => UDP/UTP,CDP/CTP (module M00052, partly present)]
Step 1: UMP <=> UDP. ATP + UMP <=> ADP + UDP (R00158, EC 2.7.4.22). Catalysed by uridylate kinase: BLIF_1121.
Step 2: UDP <=> UTP. Reaction R00156. No gene is listed for this step.
Step 3: UTP => CTP. ATP + UTP + Ammonia <=> ADP + Orthophosphate + CTP (R00571, EC 6.3.4.2). Catalysed by CTP synthase: BLIF_0781. Alternatively: ATP + UTP + L-Glutamine + H2O <=> ADP + Orthophosphate + CTP + L-Glutamate (R00573, EC 6.3.4.2). Catalysed by CTP synthase: BLIF_0781.
Step 4: CTP <=> CDP. Reaction R00570. No gene is listed for this step.

[Further reactions]
Adenosine => Inosine. Adenosine + H2O <=> Inosine + Ammonia (R01560, EC 3.5.4.4). Catalysed by purine-nucleoside/S-methyl-5'-thioadenosine phosphorylase / adenosine deaminase: BLIF_0267.
Inosine <=> Hypoxanthine. Inosine + Orthophosphate <=> Hypoxanthine + alpha-D-Ribose 1-phosphate (R01863, EC 2.4.2.1). Catalysed by purine-nucleoside/S-methyl-5'-thioadenosine phosphorylase / adenosine deaminase: BLIF_0267.
Guanosine <=> Guanine. Guanosine + Orthophosphate <=> Guanine + alpha-D-Ribose 1-phosphate (R02147, EC 2.4.2.1). Catalysed by purine-nucleoside/S-methyl-5'-thioadenosine phosphorylase / adenosine deaminase: BLIF_0267.
Adenine <=> AMP. AMP + Diphosphate <=> Adenine + 5-Phospho-alpha-D-ribose 1-diphosphate (R00190, EC 2.4.2.7). Catalysed by adenine phosphoribosyltransferase: BLIF_1018.
Hypoxanthine => IMP. IMP + Diphosphate <=> Hypoxanthine + 5-Phospho-alpha-D-ribose 1-diphosphate (R01132, EC 2.4.2.8). Catalysed by hypoxanthine phosphoribosyltransferase: BLIF_1649.
dGTP => Deoxyguanosine. dGTP + H2O <=> Deoxyguanosine + Triphosphate (R01856, EC 3.1.5.1). Catalysed by dGTPase: BLIF_0480.
Guanine => GMP. GMP + Diphosphate <=> Guanine + 5-Phospho-alpha-D-ribose 1-diphosphate (R01229, EC 2.4.2.22, 2.4.2.8). Catalysed by hypoxanthine phosphoribosyltransferase: BLIF_1649; xanthine phosphoribosyltransferase: BLIF_0763.
dGMP <=> dGDP. ATP + dGMP <=> ADP + dGDP (R02090, EC 2.7.4.8). Catalysed by guanylate kinase: BLIF_1421.
Cytosine => Uracil. Cytosine + H2O <=> Uracil + Ammonia (R00974, EC 3.5.4.1). Catalysed by cytosine/creatinine deaminase: BLIF_1485.
Uracil => UMP. UMP + Diphosphate <=> Uracil + 5-Phospho-alpha-D-ribose 1-diphosphate (R00966, EC 2.4.2.9). Catalysed by uracil phosphoribosyltransferase: BLIF_1855.
dUMP => dUDP. ATP + dUMP <=> ADP + dUDP (R02098, EC 2.7.4.9). Catalysed by dTMP kinase: BLIF_0142.
dCTP => dUTP. dCTP + H2O <=> dUTP + Ammonia (R02325, EC 3.5.4.13). Catalysed by dCTP deaminase: BLIF_1946.
dTTP => dTMP. dTTP + H2O <=> dTMP + Diphosphate (R11323, EC 3.6.1.-). Catalysed by nucleoside triphosphate pyrophosphatase: BLIF_1831.
Adenosine <=> Adenine. Adenosine + Orthophosphate <=> Adenine + alpha-D-Ribose 1-phosphate (R01561, EC 2.4.2.1). Catalysed by purine-nucleoside/S-methyl-5'-thioadenosine phosphorylase / adenosine deaminase: BLIF_0267.
Xanthine => Xanthosine 5'-phosphate. Xanthosine 5'-phosphate + Diphosphate <=> Xanthine + 5-Phospho-alpha-D-ribose 1-diphosphate (R02142, EC 2.4.2.22, 2.4.2.8). Catalysed by hypoxanthine phosphoribosyltransferase: BLIF_1649; xanthine phosphoribosyltransferase: BLIF_0763.
ATP => dATP. ATP + Formate <=> dATP + CO2 + H2O (R11634, EC 1.1.98.6). Catalysed by ribonucleoside-triphosphate reductase (formate): BLIF_1566.
GTP => dGTP. GTP + Formate <=> dGTP + CO2 + H2O (R11633, EC 1.1.98.6). Catalysed by ribonucleoside-triphosphate reductase (formate): BLIF_1566.
UTP => UMP. UTP + H2O <=> UMP + Diphosphate (R00662, EC 3.6.1.-). Catalysed by nucleoside triphosphate pyrophosphatase: BLIF_1831.
UTP => dUTP. UTP + Formate <=> dUTP + CO2 + H2O (R11635, EC 1.1.98.6). Catalysed by ribonucleoside-triphosphate reductase (formate): BLIF_1566.
CTP => CMP. CTP + H2O <=> CMP + Diphosphate (R00515, EC 3.6.1.-). Catalysed by nucleoside triphosphate pyrophosphatase: BLIF_1831.
CTP => dCTP. CTP + Formate <=> dCTP + CO2 + H2O (R11636, EC 1.1.98.6). Catalysed by ribonucleoside-triphosphate reductase (formate): BLIF_1566.
XTP => Xanthosine 5'-phosphate. XTP + H2O <=> Xanthosine 5'-phosphate + Diphosphate (R02720, EC 3.6.1.66). Catalysed by XTP/dITP diphosphohydrolase: BLIF_0323.
dITP => 2'-Deoxyinosine 5'-phosphate. dITP + H2O <=> 2'-Deoxyinosine 5'-phosphate + Diphosphate (R03531, EC 3.6.1.66). Catalysed by XTP/dITP diphosphohydrolase: BLIF_0323.
dAMP <=> dADP. ATP + dAMP <=> ADP + dADP (R01547, EC 2.7.4.3). Catalysed by adenylate kinase: BLIF_1729.
